# Glycolysis / Gluconeogenesis - Chlamydia trachomatis RC-F(s)/852
KEGG pathway cthf00010
Organism: Chlamydia trachomatis RC-F(s)/852 (Prokaryotes > Bacteria > Chlamydiota > Chlamydia)
Genes are placed on KEGG's reference pathway by orthology. The organism may not use every step.
Class: Metabolism > Carbohydrate metabolism

Glycolysis, core module involving three-carbon compounds (module M00002, complete in this genome):
(1) Glycerone phosphate <=> D-Glyceraldehyde 3-phosphate. D-Glyceraldehyde 3-phosphate <=> Glycerone phosphate (R01015, EC 5.3.1.1). Catalysed by triosephosphate isomerase (TIM): tpiA (CTRC852_01740).
(2) D-Glyceraldehyde 3-phosphate <=> 3-Phospho-D-glyceroyl phosphate. D-Glyceraldehyde 3-phosphate + Orthophosphate + NAD+ <=> 3-Phospho-D-glyceroyl phosphate + NADH + H+ (R01061, EC 1.2.1.12). Catalysed by glyceraldehyde 3-phosphate dehydrogenase (phosphorylating): CTRC852_02725.
(3) 3-Phospho-D-glyceroyl phosphate <=> 3-Phospho-D-glycerate. ATP + 3-Phospho-D-glycerate <=> ADP + 3-Phospho-D-glyceroyl phosphate (R01512, EC 2.7.2.3). Catalysed by phosphoglycerate kinase: pgk (CTRC852_03745).
(4) 3-Phospho-D-glycerate <=> 2-Phospho-D-glycerate. 2-Phospho-D-glycerate <=> 3-Phospho-D-glycerate (R01518, EC 5.4.2.11). Catalysed by 2,3-bisphosphoglycerate-dependent phosphoglycerate mutase: CTRC852_03905.
(5) 2-Phospho-D-glycerate <=> Phosphoenolpyruvate. 2-Phospho-D-glycerate <=> Phosphoenolpyruvate + H2O (R00658, EC 4.2.1.11). Catalysed by enolase 1/2/3: eno (CTRC852_03145).
(6) Phosphoenolpyruvate => Pyruvate. ATP + Pyruvate <=> ADP + Phosphoenolpyruvate (R00200, EC 2.7.1.40). Catalysed by pyruvate kinase: CTRC852_01765.

Pyruvate oxidation, pyruvate => acetyl-CoA (module M00307, complete in this genome):
(1) Pyruvate + Thiamin diphosphate => 2-(alpha-Hydroxyethyl)thiamine diphosphate. Pyruvate + Thiamin diphosphate <=> 2-(alpha-Hydroxyethyl)thiamine diphosphate + CO2 (R00014, EC 1.2.4.1). Catalysed by pyruvate dehydrogenase E1 component subunit alpha: CTRC852_01300; pyruvate dehydrogenase E1 component subunit beta: CTRC852_01305.
(2) 2-(alpha-Hydroxyethyl)thiamine diphosphate + Enzyme N6-(lipoyl)lysine <=> [Dihydrolipoyllysine-residue acetyltransferase] S-acetyldihydrolipoyllysine + Thiamin diphosphate (R03270, EC 1.2.4.1). Catalysed by pyruvate dehydrogenase E1 component subunit alpha: CTRC852_01300; pyruvate dehydrogenase E1 component subunit beta: CTRC852_01305.
(3) [Dihydrolipoyllysine-residue acetyltransferase] S-acetyldihydrolipoyllysine <=> Acetyl-CoA + Enzyme N6-(dihydrolipoyl)lysine. Acetyl-CoA + Enzyme N6-(dihydrolipoyl)lysine <=> CoA + [Dihydrolipoyllysine-residue acetyltransferase] S-acetyldihydrolipoyllysine (R02569, EC 2.3.1.12). Catalysed by pyruvate dehydrogenase E2 component (dihydrolipoyllysine-residue acetyltransferase): CTRC852_01310.
* Alternative to steps 1-3: Pyruvate => Acetyl-CoA. Pyruvate + CoA + NAD+ <=> Acetyl-CoA + CO2 + NADH + H+ (R00209, EC 1.2.1.104). Catalysed by pyruvate dehydrogenase E1 component subunit alpha: CTRC852_01300; pyruvate dehydrogenase E1 component subunit beta: CTRC852_01305; dihydrolipoyl dehydrogenase: CTRC852_02990; pyruvate dehydrogenase E2 component (dihydrolipoyllysine-residue acetyltransferase): CTRC852_01310.
(4) Enzyme N6-(dihydrolipoyl)lysine <=> Enzyme N6-(lipoyl)lysine. Enzyme N6-(dihydrolipoyl)lysine + NAD+ <=> Enzyme N6-(lipoyl)lysine + NADH + H+ (R07618, EC 1.8.1.4). Catalysed by dihydrolipoyl dehydrogenase: CTRC852_02990.

Glycolysis (Embden-Meyerhof pathway), glucose => pyruvate (module M00001, partly present):
(1) alpha-D-Glucose => alpha-D-Glucose 6-phosphate. Reaction R01786 or R02189 or R09085. No gene is listed for this step.
(2) alpha-D-Glucose 6-phosphate <=> D-Fructose 6-phosphate (R13199, EC 5.3.1.9). Catalysed by glucose-6-phosphate isomerase: pgi (CTRC852_02015).
(3) D-Fructose 6-phosphate => D-Fructose 1,6-bisphosphate. ATP + D-Fructose 6-phosphate <=> ADP + D-Fructose 1,6-bisphosphate (R00756, EC 2.7.1.11). Catalysed by 6-phosphofructokinase 1: CTRC852_01095.
(4) D-Fructose 1,6-bisphosphate <=> Glycerone phosphate + D-Glyceraldehyde 3-phosphate (R01068, EC 4.1.2.13). Catalysed by fructose-bisphosphate aldolase, class I: CTRC852_01145.
(5) Glycerone phosphate <=> D-Glyceraldehyde 3-phosphate. Reaction R01015 (tpiA), as in step 1 of module M00002.
(6) D-Glyceraldehyde 3-phosphate <=> 3-Phospho-D-glyceroyl phosphate. Reaction R01061 (CTRC852_02725), as in step 2 of module M00002.
(7) 3-Phospho-D-glyceroyl phosphate <=> 3-Phospho-D-glycerate. Reaction R01512 (pgk), as in step 3 of module M00002.
(8) 3-Phospho-D-glycerate <=> 2-Phospho-D-glycerate. Reaction R01518 (CTRC852_03905), as in step 4 of module M00002.
(9) 2-Phospho-D-glycerate <=> Phosphoenolpyruvate. Reaction R00658 (eno), as in step 5 of module M00002.
(10) Phosphoenolpyruvate => Pyruvate. Reaction R00200 (CTRC852_01765), as in step 6 of module M00002.

Gluconeogenesis, oxaloacetate => fructose-6P (module M00003, partly present):
(1) Oxaloacetate => Phosphoenolpyruvate. GTP + Oxaloacetate <=> GDP + Phosphoenolpyruvate + CO2 (R00431, EC 4.1.1.32). Catalysed by phosphoenolpyruvate carboxykinase (GTP): CTRC852_03840. Alternatively: ITP + Oxaloacetate <=> IDP + Phosphoenolpyruvate + CO2 (R00726, EC 4.1.1.32). Catalysed by phosphoenolpyruvate carboxykinase (GTP): CTRC852_03840.
(2) Phosphoenolpyruvate <=> 2-Phospho-D-glycerate. Reaction R00658 (eno), as in step 5 of module M00002.
(3) 2-Phospho-D-glycerate <=> 3-Phospho-D-glycerate. Reaction R01518 (CTRC852_03905), as in step 4 of module M00002.
(4) 3-Phospho-D-glycerate <=> 3-Phospho-D-glyceroyl phosphate. Reaction R01512 (pgk), as in step 3 of module M00002.
(5) 3-Phospho-D-glyceroyl phosphate <=> D-Glyceraldehyde 3-phosphate. Reaction R01061 (CTRC852_02725), as in step 2 of module M00002.
(6) D-Glyceraldehyde 3-phosphate <=> Glycerone phosphate. Reaction R01015 (tpiA), as in step 1 of module M00002.
(7) Glycerone phosphate + D-Glyceraldehyde 3-phosphate <=> D-Fructose 1,6-bisphosphate. Reaction R01068 (CTRC852_01145), as in step 4 of module M00001.
(8) D-Fructose 1,6-bisphosphate => D-Fructose 6-phosphate. Reaction R00762. No gene is listed for this step.

Further reactions:
* alpha-D-Glucose 6-phosphate <=> beta-D-Glucose 6-phosphate (R02739, EC 5.3.1.9). Catalysed by glucose-6-phosphate isomerase: pgi.
* alpha-D-Glucose 6-phosphate <=> beta-D-Fructose 6-phosphate (R02740, EC 5.3.1.9). Catalysed by glucose-6-phosphate isomerase: pgi.
* D-Fructose 6-phosphate <=> D-Fructose 1,6-bisphosphate. Diphosphate + D-Fructose 6-phosphate <=> Orthophosphate + D-Fructose 1,6-bisphosphate (R00764, EC 2.7.1.90). Catalysed by diphosphate-dependent phosphofructokinase: CTRC852_01105.

Modules complete in this genome:
* Glycolysis, core module involving three-carbon compounds (M00002)
* Pyruvate oxidation, pyruvate => acetyl-CoA (M00307)
